Methane metabolism in Methylomicrobium alcaliphilum (strain DSM 19304 / NCIMB 14124 / VKM B-2133 / 20Z)
Subsystem of Path2Models BMID000000140430, a genome-scale metabolic model of Methylomicrobium alcaliphilum (strain DSM 19304 / NCIMB 14124 / VKM B-2133 / 20Z). It holds 39 reactions and 96 genes.
The model assigns no subsystems; reactions are grouped by the KEGG pathway of their KEGG reaction, so a group may be only a fragment of its pathway. Arrows are two-way because the pipeline did not curate directions.

- D-fructofuranose 1,6-bisphosphate(4-) ⇌ D-glyceraldehyde 3-phosphate + glycerone phosphate in the intracellular. D-fructose-1,6-bisphosphate D-glyceraldehyde-3-phosphate-lyase (glycerone-phosphate-forming) (EC 4.1.2.13), encoded by MEALZ_3793 or MEALZ_3947 or MetaCyc_GJFB_3818_MONOMER or MetaCyc_GJFB_3973_MONOMER.
- H(+) + ADP + glycerone phosphate ⇌ ATP + glycerone in the intracellular. ATP:glycerone phosphotransferase (EC 2.7.1.29), encoded by MEALZ_3955 or MEALZ_3956 or MetaCyc_GJFB_3981_MONOMER.
- H2O + D-fructofuranose 1,6-bisphosphate(4-) ⇌ beta-D-fructofuranose 6-phosphate(2-) + phosphate in the intracellular. D-Fructose-1,6-bisphosphate 1-phosphohydrolase (EC 3.1.3.11), encoded by MEALZ_2859 or MetaCyc_GJFB_2872_MONOMER.
- beta-D-fructofuranose 6-phosphate(2-) ⇌ D-arabino-hex-3-ulose 6-phosphate(2-) in the intracellular. D-arabino-hex-3-ulose-6-phosphate isomerase (EC 5.3.1.27), encoded by MEALZ_1912 or MEALZ_3952 or MetaCyc_GJFB_3978_MONOMER.
- D-ribulose 5-phosphate(2-) + formaldehyde ⇌ D-arabino-hex-3-ulose 6-phosphate(2-) in the intracellular. D-arabino-hex-3-ulose-6-phosphate formaldehyde-lyase (D-ribulose-5-phosphate-forming) (EC 4.1.2.-, 4.1.2.43), encoded by MEALZ_1912 or MEALZ_3953 or MetaCyc_GJFB_3979_MONOMER.
- H(+) + D-fructofuranose 1,6-bisphosphate(4-) + ADP ⇌ ATP + beta-D-fructofuranose 6-phosphate(2-) in the intracellular. ATP:D-fructose-6-phosphate 1-phosphotransferase (EC 2.7.1.11), encoded by MEALZ_2859 or MetaCyc_GJFB_3320_MONOMER.
- 2-oxoglutarate + O-phospho-L-serine ⇌ 3-phospho-hydroxypyruvate + L-glutamate in the intracellular. 3-Phosphoserine:2-oxoglutarate aminotransferase (EC 2.6.1.52), encoded by MEALZ_2499 or MetaCyc_GJFB_2514_MONOMER.
- H(+) + NADH(2-) + 3-phospho-hydroxypyruvate ⇌ 3-phospho-D-glycerate + NAD(+) in the intracellular. 3-Phospho-D-glycerate:NAD+ 2-oxidoreductase (EC 1.1.1.95), encoded by MEALZ_1031 or MetaCyc_GJFB_1046_MONOMER.
- 3-phospho-D-glycerate ⇌ 2-phospho-D-glycerate in the intracellular. 2-Phospho-D-glycerate 2,3-phosphomutase (EC 5.4.2.1, 5.4.2.4), encoded by MEALZ_1633 or MetaCyc_GJFB_1648_MONOMER.
- H2O + phosphoenolpyruvate ⇌ 2-phospho-D-glycerate in the intracellular. 2-phospho-D-glycerate hydro-lyase (phosphoenolpyruvate-forming) (EC 4.2.1.11), encoded by MEALZ_1462 or MetaCyc_GJFB_1476_MONOMER or MetaCyc_GJFB_2490_MONOMER.
- H(+) + 2-phospho-D-glycerate + ADP ⇌ D-glycerate + ATP in the intracellular. ATP:(R)-glycerate 2-phosphotransferase (EC 2.7.1.165, 2.7.1.31), encoded by MetaCyc_GJFB_3239_MONOMER.
- H(+) + NADH(2-) + 3-hydroxypyruvate ⇌ D-glycerate + NAD(+) in the intracellular. D-Glycerate:NAD+ 2-oxidoreductase (EC 1.1.1.26, 1.1.1.29, 1.1.1.79, 1.1.1.81), encoded by MEALZ_3222.
- H(+) + NADH(2-) + oxaloacetate ⇌ NAD(+) + (S)-malate in the intracellular. (S)-malate:NAD+ oxidoreductase (EC 1.1.1.299, 1.1.1.37, 1.1.1.38), encoded by MEALZ_3220.
- CoA + ATP + (S)-malate ⇌ (S)-malyl-CoA + ADP + phosphate in the intracellular. (S)-Malate:CoA ligase (ADP-forming) (EC 6.2.1.9), encoded by MEALZ_3215 or MEALZ_3216 or MetaCyc_GJFB_3232_MONOMER or MetaCyc_GJFB_3233_MONOMER.
- acetyl-CoA(4-) + glyoxylate ⇌ (S)-malyl-CoA in the intracellular. (3S)-3-carboxy-3-hydroxypropanoyl-CoA glyoxylate-lyase (acetyl-CoA-forming) (EC 4.1.3.24), encoded by MetaCyc_GJFB_3234_MONOMER.
- formate + NAD(+) ⇌ NADH(2-) + CO(2) in the intracellular. Formate:NAD+ oxidoreductase (EC 1.2.1.2), encoded by MEALZ_0215 or MEALZ_0217 or MEALZ_1882 or MetaCyc_GJFB_220_MONOMER.
- 4 H(+) + methanofuranate(4-) + CO(2) + AH2 ⇌ N-formylmethanofuran(5-) + H2O + an oxidized electron acceptor in the intracellular. Formylmethanofuran:(acceptor) oxidoreductase (EC 1.2.99.5), encoded by MEALZ_0829 or MEALZ_1262 or MEALZ_1263 or MEALZ_1270 or MetaCyc_GJFB_1277_MONOMER or MetaCyc_GJFB_1284_MONOMER.
- H(+) + N-formylmethanofuran(5-) + 5,6,7,8-tetrahydromethanopterin(3-) ⇌ methanofuranate(4-) + N(5)-formyl-5,6,7,8-tetrahydromethanopterin(3-) in the intracellular. Formylmethanofuran:5,6,7,8-tetrahydromethanopterin 5-formyltransferase (EC 2.3.1.101), encoded by MEALZ_1269 or MetaCyc_GJFB_1283_MONOMER.
- N-formylmethanofuran(5-) + H2O ⇌ methanofuranate(4-) + formate in the intracellular. R08060 (EC 1.2.99.5), encoded by MEALZ_0829 or MEALZ_1262 or MEALZ_1263 or MEALZ_1270.
- formate + NADP(+) ⇌ CO(2) + NADPH in the intracellular. formate:NADP+ oxidoreductase (EC 1.2.1.2, 1.2.1.43), encoded by MEALZ_0215 or MEALZ_0217 or MEALZ_1882 or MetaCyc_GJFB_220_MONOMER.
- H(+) + CO(2) + reduced ferredoxin + acetyl-CoA(4-) ⇌ CoA + oxidized ferredoxin + pyruvate in the intracellular. pyruvate:ferredoxin 2-oxidoreductase (CoA-acetylating) (EC 1.2.7.-, 1.2.7.1), encoded by MEALZ_1357 or MEALZ_1358 or MEALZ_1359 or MEALZ_1578 or MEALZ_3939.
- H2O + pyruvate + ATP ⇌ 2 H(+) + AMP + phosphoenolpyruvate + phosphate in the intracellular. ATP:pyruvate,water phosphotransferase (EC 2.7.9.2), encoded by MEALZ_1836 or MEALZ_1860 or MEALZ_3080 or MetaCyc_GJFB_1853_MONOMER.
- H2O + 5,10-(methanylylidene)tetrahydromethanopterin(2-) ⇌ H(+) + N(5)-formyl-5,6,7,8-tetrahydromethanopterin(3-) in the intracellular. 5,10-Methenyltetrahydromethanopterin 10-hydrolase (decyclizing) (EC 3.5.4.27), encoded by MEALZ_2425 or MetaCyc_GJFB_2443_MONOMER.
- H(+) + NADH(2-) + dioxygen + methane ⇌ methanol + H2O + NAD(+) in the intracellular. Methane,NADH:oxygen oxidoreductase (hydroxylating) (EC 1.14.13.25), encoded by MEALZ_0514 or MEALZ_0515 or MEALZ_0516.
- 2 H(+) + 2 ferrocytochrome c + formaldehyde ⇌ methanol + 2 ferricytochrome c in the intracellular. methanol:ferricytochrome-c oxidoreductase (EC 1.1.2.7), encoded by MEALZ_0661 or MEALZ_0662 or MEALZ_3438 or MEALZ_3439 or MEALZ_3440 or MEALZ_3441 or MEALZ_3445 or MEALZ_3446 or MEALZ_3447 or MEALZ_3448 or MEALZ_3453 or MEALZ_2565.
- H(+) + NADH(2-) + formaldehyde ⇌ methanol + NAD(+) in the intracellular. methanol:NAD+ oxidoreductase (EC 1.1.1.244), encoded by MEALZ_2565 or MEALZ_3445 or MEALZ_3448 or MEALZ_0661 or MEALZ_0662 or MEALZ_3438 or MEALZ_3439 or MEALZ_3440 or MEALZ_3441 or MEALZ_3446 or MEALZ_3447 or MEALZ_3453 or MetaCyc_GJFB_3466_MONOMER or MetaCyc_GJFB_3469_MONOMER.
- hydrogen peroxide + formaldehyde ⇌ methanol + dioxygen in the intracellular. Methanol:oxygen oxidereductase (EC 1.1.3.13), encoded by MEALZ_2565 or MEALZ_3445 or MEALZ_3448 or MEALZ_0661 or MEALZ_0662 or MEALZ_3438 or MEALZ_3439 or MEALZ_3440 or MEALZ_3441 or MEALZ_3446 or MEALZ_3447 or MEALZ_3453.
- dioxygen + a quinol + methane ⇌ methanol + H2O + a quinone in the intracellular. methane,quinol:oxygen oxidoreductase (EC 1.14.18.3), encoded by MetaCyc_GJFB_518_MONOMER or MetaCyc_GJFB_519_MONOMER or MetaCyc_GJFB_520_MONOMER.
- H2O + O-phospho-L-serine ⇌ L-serine + phosphate in the intracellular. O-phospho-L-serine phosphohydrolase (EC 3.1.3.2, 3.1.3.26, 3.1.3.3, 3.1.3.8), encoded by MEALZ_1032 or MetaCyc_GJFB_1047_MONOMER.
- L-serine + glyoxylate ⇌ glycine + 3-hydroxypyruvate in the intracellular. L-Serine:glyoxylate aminotransferase (EC 2.6.1.45), encoded by MEALZ_3218 or MEALZ_3223 or MetaCyc_GJFB_3235_MONOMER.
- (6R)-5,10-methylenetetrahydrofolate + H2O + glycine ⇌ L-serine + (6S)-5,6,7,8-tetrahydrofolate in the intracellular. 5,10-Methylenetetrahydrofolate:glycine hydroxymethyltransferase (EC 2.1.2.1), encoded by MEALZ_3223 or MEALZ_1011 or MetaCyc_GJFB_3240_MONOMER.
- H2O + glycine + 5,10-methylenetetrahydromethanopterin(3-) ⇌ L-serine + 5,6,7,8-tetrahydromethanopterin(3-) in the intracellular. 5,10-methylenetetrahydromethanopterin:glycine hydroxymethyltransferase (EC 2.1.2.-, 2.1.2.1), encoded by MEALZ_3223.
- H2O + 5,10-methylenetetrahydromethanopterin(3-) ⇌ formaldehyde + 5,6,7,8-tetrahydromethanopterin(3-) in the intracellular. R08058 (EC 4.3.-.-), encoded by MEALZ_0850 or MEALZ_2428 or MetaCyc_GJFB_859_MONOMER or MetaCyc_GJFB_2446_MONOMER.
- formaldehyde + glutathione ⇌ S-(hydroxymethyl)glutathione(1-) in the intracellular. S-(hydroxymethyl)glutathione synthase (EC 4.4.1.22), no gene assigned.
- CoA + acetyl phosphate(2-) ⇌ acetyl-CoA(4-) + phosphate in the intracellular. acetyl-CoA:phosphate acetyltransferase (EC 2.3.1.8), encoded by MEALZ_2342 or MetaCyc_GJFB_2360_MONOMER.
- diphosphate(3-) + AMP + acetyl-CoA(4-) ⇌ CoA + acetate + ATP in the intracellular. Acetate:CoA ligase (AMP-forming) (EC 6.2.1.1), encoded by MEALZ_2864 or MetaCyc_GJFB_2877_MONOMER.
- acetyl phosphate(2-) + ADP ⇌ acetate + ATP in the intracellular. ATP:acetate phosphotransferase (EC 2.7.2.1, 2.7.2.15), encoded by MEALZ_2853 or MetaCyc_GJFB_2866_MONOMER.
- NADPH + 5,10-(methanylylidene)tetrahydromethanopterin(2-) ⇌ NADP(+) + 5,10-methylenetetrahydromethanopterin(3-) in the intracellular. R08059 (EC 1.5.1.-), encoded by MEALZ_1371 or MEALZ_1372 or MetaCyc_GJFB_1385_MONOMER or MetaCyc_GJFB_1386_MONOMER.
- H(+) + reduced coenzyme F420 + 5,10-(methanylylidene)tetrahydromethanopterin(2-) ⇌ 2 H(+) + coenzyme gamma-F420-2(4-) + 5,10-methylenetetrahydromethanopterin(3-) in the intracellular. 5,10-Methylenetetrahydromethanopterin:coenzyme-F420 oxidoreductase (EC 1.12.98.2, 1.5.99.9), encoded by MEALZ_1371 or MEALZ_1372.

Genes: MEALZ_3793, MEALZ_3947, MetaCyc_GJFB_3818_MONOMER, MetaCyc_GJFB_3973_MONOMER, MEALZ_1462, MetaCyc_GJFB_1476_MONOMER, MetaCyc_GJFB_2490_MONOMER, MEALZ_1633, MetaCyc_GJFB_1648_MONOMER, MEALZ_2859, MetaCyc_GJFB_2872_MONOMER, MEALZ_2864, MetaCyc_GJFB_2877_MONOMER, MEALZ_3220, MEALZ_1912, MEALZ_3953, MetaCyc_GJFB_3979_MONOMER, MEALZ_3952, MetaCyc_GJFB_3978_MONOMER, MEALZ_3218, MEALZ_3223, MetaCyc_GJFB_3235_MONOMER, MEALZ_1031, MetaCyc_GJFB_1046_MONOMER, MEALZ_2499, MetaCyc_GJFB_2514_MONOMER, MEALZ_1032, MetaCyc_GJFB_1047_MONOMER, MEALZ_1011, MetaCyc_GJFB_3240_MONOMER, MEALZ_3222, MEALZ_2342, MetaCyc_GJFB_2360_MONOMER, MEALZ_2853, MetaCyc_GJFB_2866_MONOMER, MEALZ_3955, MEALZ_3956, MetaCyc_GJFB_3981_MONOMER, MEALZ_1836, MEALZ_1860, MEALZ_3080, MetaCyc_GJFB_1853_MONOMER, MEALZ_0215, MEALZ_0217, MEALZ_1882, MetaCyc_GJFB_220_MONOMER, MEALZ_3215, MEALZ_3216, MetaCyc_GJFB_3232_MONOMER, MetaCyc_GJFB_3233_MONOMER, MEALZ_0661, MEALZ_0662, MEALZ_3438, MEALZ_3439, MEALZ_3440, MEALZ_3441, MEALZ_3445, MEALZ_3446, MEALZ_3447, MEALZ_3448, MEALZ_3453, MEALZ_2565, MEALZ_0850, MEALZ_2428, MetaCyc_GJFB_859_MONOMER, MetaCyc_GJFB_2446_MONOMER, MEALZ_1371, MEALZ_1372, MetaCyc_GJFB_1385_MONOMER, MetaCyc_GJFB_1386_MONOMER, MEALZ_2425, MetaCyc_GJFB_2443_MONOMER, MEALZ_1269, MetaCyc_GJFB_1283_MONOMER, MEALZ_0829, MEALZ_1262, MEALZ_1263, MEALZ_1270, MEALZ_0514, MEALZ_0515, MEALZ_0516, MetaCyc_GJFB_1277_MONOMER, MetaCyc_GJFB_1284_MONOMER, MetaCyc_GJFB_3466_MONOMER, MetaCyc_GJFB_3469_MONOMER, MEALZ_1357, MEALZ_1358, MEALZ_1359, MEALZ_1578, MEALZ_3939, MetaCyc_GJFB_3320_MONOMER, MetaCyc_GJFB_3239_MONOMER, MetaCyc_GJFB_3234_MONOMER, MetaCyc_GJFB_518_MONOMER, MetaCyc_GJFB_519_MONOMER, MetaCyc_GJFB_520_MONOMER